Organism: Fusobacterium nucleatum subsp. vincentii 4_1_13
Category: Metabolite Pathway / Metabolic
Propagated by homology from SMP0002075

Description
The degradation of deoxycytidine starts with deoxycytidine being introduced into the cytosol through either a nupG or nupC symporter. Once inside, it can can be degrade through water,a hydrogen ion and a deoxycytidien deaminsa resultin in the release of a ammonium and a a deoxyuridine. The deoxyuridine is then degraded through a uracil phosphorylase resulting in the release of a deoxyribose 1-phosphate and a uracil. The degradation of thymidine starts with thymidine being introduced into the cytosol through either a nupG or nupC symporter. Thymidine is then degrades through a phosphorylase resulting in the release of a thymine and a deoxyribose 1-phosphate.

Pathway: Pyrimidine Deoxyribonucleosides Degradation (SMP0518204)